Pathway: Sulfur cycle - Rhizobium lentis
KEGG pathway rln01320
Organism: Rhizobium lentis (Prokaryotes > Bacteria > Alphaproteobacteria > Rhizobium)
Derived from the reference map by orthology, which does not show that the pathway is active here.
Class: Pathway map

[Reactions]
  Sulfate => Adenylyl sulfate. ATP + Sulfate <=> Diphosphate + Adenylyl sulfate (R00529, EC 2.7.7.4). Catalysed by sulfate adenylyltransferase subunit 1: cysN (J0663_14370); sulfate adenylyltransferase subunit 2: cysD (J0663_14375).
  3'-Phosphoadenylyl sulfate => Sulfite. Thioredoxin + 3'-Phosphoadenylyl sulfate <=> Thioredoxin disulfide + Sulfite + Adenosine 3',5'-bisphosphate (R02021, EC 1.8.4.8). Catalysed by phosphoadenosine phosphosulfate reductase: J0663_14380.
  Sulfite => Hydrogen sulfide. Hydrogen sulfide + 3 NADP+ + 3 H2O <=> Sulfite + 3 NADPH + 3 H+ (R00858, EC 1.8.1.2). Catalysed by sulfite reductase (NADPH) hemoprotein beta-component: J0663_19200.
  Hydrogen sulfide => L-Cysteine. O-Acetyl-L-serine + Hydrogen sulfide <=> L-Cysteine + Acetate (R00897, EC 2.5.1.47). Catalysed by cysteine synthase: cysK (J0663_10375), J0663_17870.
  Links S,S-Dimethyl-beta-propiothetin and Dimethyl sulfide + 3-Hydroxypropanoate. S,S-Dimethyl-beta-propiothetin + H2O <=> Dimethyl sulfide + 3-Hydroxypropanoate (R13452). Catalysed by DMSP lyase: J0663_14045.

[Modules complete in this genome]
  Cysteine biosynthesis, serine => cysteine (M00021)
